Pathway: Metabolic pathways - Lentilactobacillus kefiri (part 4 of 4)
KEGG pathway lkf01100
Organism: Lentilactobacillus kefiri (Prokaryotes > Bacteria > Bacilli > Lentilactobacillus)
Derived from the reference map by orthology, which does not show that the pathway is active here.

[Further reactions]
L-Citrulline <=> L-Arginine. L-Arginine + H2O <=> L-Citrulline + Ammonia (R00552, EC 3.5.3.6). Catalysed by arginine deiminase: arcA (DNL43_02980).
4-Guanidinobutanamide <=> 4-Guanidinobutanoate. 4-Guanidinobutanamide + H2O <=> 4-Guanidinobutanoate + Ammonia (R03180, EC 3.5.1.4). Catalysed by amidase: DNL43_05300, DNL43_06665.
Indole <=> L-Tryptophan. L-Serine + Indole <=> L-Tryptophan + H2O (R00674, EC 4.2.1.20). Catalysed by tryptophan synthase alpha chain: DNL43_04060; tryptophan synthase beta chain: trpB.
Pyridoxamine phosphate <=> Pyridoxamine. ATP + Pyridoxamine <=> ADP + Pyridoxamine phosphate (R02493, EC 2.7.1.35). Catalysed by pyridoxine kinase: DNL43_04380.
D-Gluconic acid <=> 6-Phospho-D-gluconate. ATP + D-Gluconic acid <=> ADP + 6-Phospho-D-gluconate (R01737, EC 2.7.1.12). Catalysed by gluconokinase: gntK (DNL43_00720), gntK (DNL43_06840).
Thiamine <=> 5-(2-Hydroxyethyl)-4-methylthiazole + 4-Amino-5-hydroxymethyl-2-methylpyrimidine. Thiamine + H2O <=> 4-Amino-5-hydroxymethyl-2-methylpyrimidine + 5-(2-Hydroxyethyl)-4-methylthiazole + H+ (R02133, EC 3.5.99.2). Catalysed by thiaminase (transcriptional activator TenA): DNL43_02525, tenA (DNL43_03055), tenA (DNL43_04445), tenA (DNL43_06350).
N-Formyl-4-amino-5-aminomethyl-2-methylpyrimidine <=> 4-Amino-5-aminomethyl-2-methylpyrimidine. N-Formyl-4-amino-5-aminomethyl-2-methylpyrimidine + H2O <=> 4-Amino-5-aminomethyl-2-methylpyrimidine + Formate (R11313, EC 3.5.1.-). Catalysed by formylaminopyrimidine deformylase: DNL43_04950.
4-Amino-5-aminomethyl-2-methylpyrimidine <=> 4-Amino-5-hydroxymethyl-2-methylpyrimidine. 4-Amino-5-aminomethyl-2-methylpyrimidine + H2O <=> 4-Amino-5-hydroxymethyl-2-methylpyrimidine + Ammonia (R09993, EC 3.5.99.2). Catalysed by thiaminase (transcriptional activator TenA): DNL43_02525, tenA.
Thymine <=> Thymidine. Thymidine + Orthophosphate <=> Thymine + 2-Deoxy-D-ribose 1-phosphate (R01570, EC 2.4.2.2). Catalysed by pyrimidine-nucleoside phosphorylase: deoA.
Thymidine <=> dTMP. ATP + Thymidine <=> ADP + dTMP (R01567, EC 2.7.1.21). Catalysed by thymidine kinase: DNL43_08740.
Thymidine <=> dTMP. dTMP + H2O <=> Thymidine + Orthophosphate (R01569, EC 3.1.3.5). Catalysed by 5'-nucleotidase: DNL43_05550.
Biotin <=> Biotinyl-5'-AMP. ATP + Biotin <=> Diphosphate + Biotinyl-5'-AMP (R01074, EC 6.3.4.15). Catalysed by BirA family transcriptional regulator, biotin operon repressor / biotin---[acetyl-CoA-carboxylase] ligase: DNL43_00735.
Biotinyl-5'-AMP <=> Holo-[carboxylase]. Biotinyl-5'-AMP + Apo-[carboxylase] <=> AMP + Holo-[carboxylase] (R05145, EC 6.3.4.15). Catalysed by BirA family transcriptional regulator, biotin operon repressor / biotin---[acetyl-CoA-carboxylase] ligase: DNL43_00735.
Allantoate <=> (S)-Ureidoglycine. Allantoate + H2O <=> (S)-Ureidoglycine + Ammonia + CO2 (R02423, EC 3.5.3.9). Catalysed by allantoate deiminase: DNL43_06380.
Maltose <=> D-Glucose. Maltose + Orthophosphate <=> D-Glucose + beta-D-Glucose 1-phosphate (R01555, EC 2.4.1.8). Catalysed by maltose phosphorylase: DNL43_04195.
Tetrahydrobiopterin <=> 7,8-Dihydrobiopterin. Tetrahydrobiopterin + NADP+ <=> 7,8-Dihydrobiopterin + NADPH + H+ (R11765, EC 1.5.1.3). Catalysed by dihydrofolate reductase: DNL43_09740.
Naringenin 7-O-beta-D-glucoside <=> Naringin. Naringin + H2O <=> Naringenin 7-O-beta-D-glucoside + beta-L-Rhamnose (R13064, EC 3.2.1.40). Catalysed by alpha-L-rhamnosidase: DNL43_05345.
Reduced FMN <=> FMN. Reduced FMN + NADP+ <=> FMN + NADPH + H+ (R05706, EC 1.5.1.38). Catalysed by FMN reductase (NADPH): DNL43_06170.
2-Hydroxyhepta-2,4-dienedioate <=> 2,4-Dihydroxyhept-2-enedioate. 2-Hydroxyhepta-2,4-dienedioate + H2O <=> 2,4-Dihydroxyhept-2-enedioate (R06897, EC 4.2.1.-). Catalysed by 2-oxo-hept-3-ene-1,7-dioate hydratase: DNL43_08400.
2-Oxohept-3-enedioate <=> 2,4-Dihydroxyhept-2-enedioate. 2-Oxohept-3-enedioate + H2O <=> 2,4-Dihydroxyhept-2-enedioate (R04132, EC 4.2.1.-). Catalysed by 2-oxo-hept-3-ene-1,7-dioate hydratase: DNL43_08400.
Propanoate <=> Propanoyl phosphate. ATP + Propanoate <=> ADP + Propanoyl phosphate (R01353, EC 2.7.2.1). Catalysed by acetate kinase: DNL43_06845, DNL43_09255.
D-Tagatose 1,6-bisphosphate <=> D-Glyceraldehyde 3-phosphate. D-Tagatose 1,6-bisphosphate <=> Glycerone phosphate + D-Glyceraldehyde 3-phosphate (R01069, EC 4.1.2.40). Catalysed by tagatose 1,6-diphosphate aldolase: DNL43_01180.
myo-Inositol 4-phosphate <=> myo-Inositol. myo-Inositol 4-phosphate + H2O <=> myo-Inositol + Orthophosphate (R01186, EC 3.1.3.25). Catalysed by myo-inositol-1(or 4)-monophosphatase: DNL43_01515.
Glycerone <=> Glycerol. Glycerol + NAD+ <=> Glycerone + NADH + H+ (R01034, EC 1.1.1.6). Catalysed by glycerol dehydrogenase: DNL43_04005, DNL43_05580.
Agmatine <=> N-Carbamoylputrescine. Agmatine + H2O <=> N-Carbamoylputrescine + Ammonia (R01416, EC 3.5.3.12). Catalysed by agmatine deiminase: aguA (DNL43_03650).
3,4-Dihydroxymandelaldehyde <=> 3,4-Dihydroxyphenylethyleneglycol. 3,4-Dihydroxyphenylethyleneglycol + NAD+ <=> 3,4-Dihydroxymandelaldehyde + NADH + H+ (R04880, EC 1.1.1.1). Catalysed by alcohol dehydrogenase: DNL43_05005; acetaldehyde dehydrogenase / alcohol dehydrogenase: DNL43_06600; alcohol dehydrogenase, propanol-preferring: DNL43_10435, DNL43_11120.
Creatinine <=> N-Methylhydantoin. Creatinine + H2O <=> N-Methylhydantoin + Ammonia (R02922, EC 3.5.4.21). Catalysed by cytosine/creatinine deaminase: DNL43_07075.
3'-Phosphoadenylyl sulfate <=> Adenylyl sulfate. 3'-Phosphoadenylyl sulfate + H2O <=> Adenylyl sulfate + Orthophosphate (R00508, EC 3.1.3.7). Catalysed by bifunctional oligoribonuclease and PAP phosphatase NrnA: DNL43_09110.
D-Galactose <=> D-Tagatose (R13545, EC 5.3.1.4). Catalysed by L-arabinose isomerase: DNL43_06865.
Lactose <=> alpha-D-Glucose + D-Galactose. Lactose + H2O <=> alpha-D-Glucose + D-Galactose (R01678, EC 3.2.1.23). Catalysed by beta-galactosidase: DNL43_02260, DNL43_02265.
Raffinose <=> Sucrose. Raffinose + H2O <=> D-Galactose + Sucrose (R01103, EC 3.2.1.22). Catalysed by alpha-galactosidase: DNL43_05950, DNL43_06265.
Melibiose <=> D-Glucose. Melibiose + H2O <=> D-Galactose + D-Glucose (R01101, EC 3.2.1.22). Catalysed by alpha-galactosidase: DNL43_05950, DNL43_06265.
D-Gal alpha 1->6D-Gal alpha 1->6D-Glucose <=> D-Galactose. D-Gal alpha 1->6D-Gal alpha 1->6D-Glucose + H2O <=> D-Galactose + Melibiose (R05549, EC 3.2.1.22). Catalysed by alpha-galactosidase: DNL43_05950, DNL43_06265.
Raffinose <=> Stachyose. Stachyose + H2O <=> Raffinose + D-Galactose (R03634, EC 3.2.1.22). Catalysed by alpha-galactosidase: DNL43_05950, DNL43_06265.
sn-Glycerol 3-phosphate <=> Glycerone phosphate. sn-Glycerol 3-phosphate + NAD+ <=> Glycerone phosphate + NADH + H+ (R00842, EC 1.1.1.94). Catalysed by glycerol-3-phosphate dehydrogenase (NAD(P)+): DNL43_11165.
sn-Glycerol 3-phosphate <=> Glycerone phosphate. sn-Glycerol 3-phosphate + NADP+ <=> Glycerone phosphate + NADPH + H+ (R00844, EC 1.1.1.94). Catalysed by glycerol-3-phosphate dehydrogenase (NAD(P)+): DNL43_11165.
sn-Glycerol 3-phosphate <=> Glycerol. ATP + Glycerol <=> ADP + sn-Glycerol 3-phosphate (R00847, EC 2.7.1.30). Catalysed by glycerol kinase: glpK (DNL43_02680), glpK (DNL43_09800).
sn-Glycerol 3-phosphate <=> 1-Acyl-sn-glycerol 3-phosphate. Acyl phosphate + sn-Glycerol 3-phosphate <=> 1-Acyl-sn-glycerol 3-phosphate + Orthophosphate (R12241, EC 2.3.1.275). Catalysed by acyl phosphate:glycerol-3-phosphate acyltransferase: DNL43_10030.
1,2-Diacyl-sn-glycerol <=> Phosphatidate. ATP + 1,2-Diacyl-sn-glycerol <=> ADP + Phosphatidate (R02240, EC 2.7.1.107). Catalysed by diacylglycerol kinase (ATP): DNL43_00850.
1,2-Diacyl-sn-glycerol <=> 3-D-Glucosyl-1,2-diacylglycerol. UDP-glucose + 1,2-Diacyl-sn-glycerol <=> UDP + 3-D-Glucosyl-1,2-diacylglycerol (R02689, EC 2.4.1.336). Catalysed by 1,2-diacylglycerol 3-beta-glucosyltransferase: DNL43_04150, DNL43_04170.
Diglucosyldiacylglycerol <=> Glycerophosphoglycoglycerolipid. Phosphatidylglycerol + Diglucosyldiacylglycerol <=> 1,2-Diacyl-sn-glycerol + Glycerophosphoglycoglycerolipid (R05081, EC 2.7.8.20). Catalysed by lipoteichoic acid synthase: DNL43_00565, DNL43_02845.
1,2-Diacyl-sn-glycerol <=> 1,2-Diacyl-3-alpha-D-glucosyl-sn-glycerol. UDP-glucose + 1,2-Diacyl-sn-glycerol <=> UDP + 1,2-Diacyl-3-alpha-D-glucosyl-sn-glycerol (R10850, EC 2.4.1.337). Catalysed by 1,2-diacylglycerol 3-alpha-glucosyltransferase: DNL43_00580.
alpha-Kojibiosyldiacylglycerol <=> Glycerophosphoglycoglycerolipid. Phosphatidylglycerol + alpha-Kojibiosyldiacylglycerol <=> 1,2-Diacyl-sn-glycerol + Glycerophosphoglycoglycerolipid (R10849, EC 2.7.8.20). Catalysed by lipoteichoic acid synthase: DNL43_00565, DNL43_02845.
N-Acetyl-D-glucosamine 6-phosphate <=> D-Glucosamine 6-phosphate. N-Acetyl-D-glucosamine 6-phosphate + H2O <=> D-Glucosamine 6-phosphate + Acetate (R02059, EC 3.5.1.25). Catalysed by N-acetylglucosamine-6-phosphate deacetylase: nagA (DNL43_11625).
Lactosylceramide <=> Globotriaosylceramide. H2O + Globotriaosylceramide <=> D-Galactose + Lactosylceramide (R05961, EC 3.2.1.22). Catalysed by alpha-galactosidase: DNL43_05950, DNL43_06265.
CDP-diacylglycerol <=> Phosphatidylglycerophosphate. CDP-diacylglycerol + sn-Glycerol 3-phosphate <=> CMP + Phosphatidylglycerophosphate (R01801, EC 2.7.8.5). Catalysed by CDP-diacylglycerol---glycerol-3-phosphate 3-phosphatidyltransferase: pgsA (DNL43_09035).
Cardiolipin <=> Phosphatidylglycerol. 2 Phosphatidylglycerol <=> Cardiolipin + Glycerol (R07390, EC 2.7.8.-). Catalysed by cardiolipin synthase A/B: cls (DNL43_04015).
D-Glucose 6-phosphate <=> D-Glucose. ATP + D-Glucose <=> ADP + D-Glucose 6-phosphate (R00299, EC 2.7.1.2). Catalysed by glucokinase: DNL43_10325.
D-Glucose 6-phosphate <=> D-Fructose 6-phosphate (R00771, EC 5.3.1.9). Catalysed by glucose-6-phosphate isomerase: DNL43_04225.
Lactosylceramide <=> Glucosylceramide. Lactosylceramide + H2O <=> Glucosylceramide + D-Galactose (R03355, EC 3.2.1.23). Catalysed by beta-galactosidase: DNL43_02260, DNL43_02265.
Cys-Gly <=> Glycine + L-Cysteine. Cys-Gly + H2O <=> L-Cysteine + Glycine (R00899, EC 3.4.11.2). Catalysed by aminopeptidase N: DNL43_08115.
R-S-Cysteinylglycine <=> S-Substituted L-cysteine. R-S-Cysteinylglycine + H2O <=> S-Substituted L-cysteine + Glycine (R04951, EC 3.4.11.2). Catalysed by aminopeptidase N: DNL43_08115.
Glutathione disulfide <=> Glutathione. 2 Glutathione + NADP+ <=> Glutathione disulfide + NADPH + H+ (R00115, EC 1.8.1.7). Catalysed by glutathione reductase (NADPH): DNL43_00475, DNL43_03750.
Glutathione disulfide <=> Glutathione. Hydrogen peroxide + 2 Glutathione <=> Glutathione disulfide + 2 H2O (R00274, EC 1.11.1.9). Catalysed by glutathione peroxidase: DNL43_03705.
Peptide <=> L-Proline. Peptide + H2O <=> L-Proline + Peptide (R00135, EC 3.4.11.5). Catalysed by proline iminopeptidase: DNL43_03355, DNL43_07875.
4-Hydroxy-2-oxoglutarate <=> Glyoxylate. 4-Hydroxy-2-oxoglutarate <=> Pyruvate + Glyoxylate (R00470, EC 4.1.3.42). Catalysed by 2-dehydro-3-deoxyphosphogluconate aldolase / (4S)-4-hydroxy-2-oxoglutarate aldolase: DNL43_05250.
L-Asparagine <=> L-Aspartate. L-Asparagine + H2O <=> L-Aspartate + Ammonia (R00485, EC 3.5.1.1). Catalysed by L-asparaginase: DNL43_07385.
L-Asparagine <=> L-Aspartate. ATP + L-Aspartate + L-Glutamine + H2O <=> AMP + Diphosphate + L-Asparagine + L-Glutamate (R00578, EC 6.3.5.4). Catalysed by asparagine synthase (glutamine-hydrolysing): asnB (DNL43_10660), DNL43_11985.
ITP <=> IMP. ITP + H2O <=> IMP + Diphosphate (R00720, EC 3.6.1.66). Catalysed by XTP/dITP diphosphohydrolase: DNL43_09170.
Ethanol <=> Acetaldehyde. Ethanol + NAD+ <=> Acetaldehyde + NADH + H+ (R00754, EC 1.1.1.1). Catalysed by alcohol dehydrogenase: DNL43_05005; acetaldehyde dehydrogenase / alcohol dehydrogenase: DNL43_06600; alcohol dehydrogenase, propanol-preferring: DNL43_10435, DNL43_11120.
P1,P4-Bis(5'-uridyl) tetraphosphate <=> UTP. P1,P4-Bis(5'-uridyl) tetraphosphate + H2O <=> UTP + UMP (R00969, EC 3.6.1.17). Catalysed by bis(5'-nucleosidyl)-tetraphosphatase: DNL43_07905.
D-Ribose <=> D-Ribose 5-phosphate. ATP + D-Ribose <=> ADP + D-Ribose 5-phosphate (R01051, EC 2.7.1.15). Catalysed by ribokinase: rbsK (DNL43_01590).
ADP-ribose <=> D-Ribose 5-phosphate. ADP-ribose + H2O <=> AMP + D-Ribose 5-phosphate (R01054, EC 3.6.1.13, 3.6.1.-). Catalysed by ADP-ribose diphosphatase: DNL43_01710, DNL43_03845.
Butanal <=> Butanoyl-CoA. Butanal + CoA + NAD+ <=> Butanoyl-CoA + NADH + H+ (R01172, EC 1.2.1.10). Catalysed by acetaldehyde dehydrogenase / alcohol dehydrogenase: DNL43_06600.
P1,P4-Bis(5'-guanosyl) tetraphosphate <=> GTP. P1,P4-Bis(5'-guanosyl) tetraphosphate + H2O <=> GTP + GMP (R01232, EC 3.6.1.17). Catalysed by bis(5'-nucleosidyl)-tetraphosphatase: DNL43_07905.
O-Acetyl-L-homoserine <=> L-Homocysteine. O-Acetyl-L-homoserine + Hydrogen sulfide <=> L-Homocysteine + Acetate (R01287, EC 2.5.1.49). Catalysed by O-acetylhomoserine (thiol)-lyase: DNL43_08260.
2-Oxosuccinamate <=> Oxaloacetate. 2-Oxosuccinamate + H2O <=> Oxaloacetate + Ammonia (R00348, EC 3.5.1.3). Catalysed by omega-amidase: DNL43_04025.
Acyl-[acyl-carrier protein] <=> trans-2,3-Dehydroacyl-[acyl-carrier protein]. Acyl-[acyl-carrier protein] + NADP+ <=> trans-2,3-Dehydroacyl-[acyl-carrier protein] + NADPH + H+ (R01404, EC 1.3.1.10). Catalysed by enoyl-[acyl-carrier protein] reductase I: DNL43_00740.
5-Methylcytosine <=> Thymine. 5-Methylcytosine + H2O <=> Thymine + Ammonia (R01411, EC 3.5.4.1). Catalysed by cytosine/creatinine deaminase: DNL43_07075.
Cob(I)alamin <=> Cobamide coenzyme. ATP + Cob(I)alamin <=> Triphosphate + Cobamide coenzyme (R01492, EC 2.5.1.17). Catalysed by cob(I)alamin adenosyltransferase: DNL43_04470.
Deoxycytidine <=> dCMP. dCMP + H2O <=> Deoxycytidine + Orthophosphate (R01664, EC 3.1.3.5). Catalysed by 5'-nucleotidase: DNL43_05550.
Pyridoxal <=> Pyridoxine. Pyridoxine + NADP+ <=> Pyridoxal + NADPH + H+ (R01708, EC 1.1.1.65). Catalysed by pyridoxine 4-dehydrogenase: DNL43_03620.
O-Acetyl-L-homoserine <=> L-Homoserine. Acetyl-CoA + L-Homoserine <=> CoA + O-Acetyl-L-homoserine (R01776, EC 2.3.1.31). Catalysed by homoserine O-succinyltransferase/O-acetyltransferase: DNL43_08255.
O-Acetyl-L-homoserine <=> L-Homocysteine. O-Acetyl-L-homoserine + Thiosulfate + Thioredoxin + H+ <=> L-Homocysteine + Sulfite + Thioredoxin disulfide + Acetate (R02026). Catalysed by cystathionine gamma-synthase: DNL43_02085; O-acetylhomoserine (thiol)-lyase: DNL43_08260.
(S)-Lactaldehyde <=> (S)-Lactate. (S)-Lactaldehyde + NAD+ + H2O <=> (S)-Lactate + NADH + H+ (R01446, EC 1.2.1.22). Catalysed by lactaldehyde dehydrogenase / glycolaldehyde dehydrogenase: DNL43_08515.
(S)-Lactaldehyde <=> Methylglyoxal. (S)-Lactaldehyde + NAD+ <=> Methylglyoxal + NADH + H+ (R10715, EC 1.1.1.6). Catalysed by glycerol dehydrogenase: DNL43_04005, DNL43_05580.
Nicotinamide-beta-riboside <=> Nicotinamide. Nicotinamide-beta-riboside + Orthophosphate <=> Nicotinamide + alpha-D-Ribose 1-phosphate (R02294, EC 2.4.2.1). Catalysed by purine-nucleoside phosphorylase: deoD.
Nicotinamide-beta-riboside <=> Nicotinamide D-ribonucleotide. Nicotinamide D-ribonucleotide + H2O <=> Nicotinamide-beta-riboside + Orthophosphate (R02323, EC 3.1.3.5). Catalysed by 5'-nucleotidase: DNL43_05550.
Nicotinamide D-ribonucleotide <=> NAD+. ATP + Nicotinamide D-ribonucleotide <=> Diphosphate + NAD+ (R00137, EC 2.7.7.18). Catalysed by nicotinate-nucleotide adenylyltransferase: nadD.
Nicotinamide D-ribonucleotide <=> Nicotinate D-ribonucleotide. Nicotinamide D-ribonucleotide + H2O <=> Nicotinate D-ribonucleotide + Ammonia (R02322, EC 3.5.1.42). Catalysed by nicotinamide-nucleotide amidase: DNL43_09040.
Propane-1-ol <=> Propanal. Propane-1-ol + NAD+ <=> Propanal + NADH + H+ (R02377, EC 1.1.1.202). Catalysed by 1,3-propanediol dehydrogenase: DNL43_02080.
Deoxyuridine <=> dUMP. ATP + Deoxyuridine <=> ADP + dUMP (R02099, EC 2.7.1.21). Catalysed by thymidine kinase: DNL43_08740.
Deoxyuridine <=> dUMP. dUMP + H2O <=> Deoxyuridine + Orthophosphate (R02102, EC 3.1.3.5). Catalysed by 5'-nucleotidase: DNL43_05550.
Deoxyuridine <=> Uracil. Deoxyuridine + Orthophosphate <=> Uracil + 2-Deoxy-D-ribose 1-phosphate (R02484, EC 2.4.2.2, 2.4.2.1). Catalysed by pyrimidine-nucleoside phosphorylase: deoA; purine-nucleoside phosphorylase: deoD.
(R)-S-Lactoylglutathione <=> Methylglyoxal. (R)-S-Lactoylglutathione <=> Glutathione + Methylglyoxal (R02530, EC 4.4.1.5). Catalysed by lactoylglutathione lyase: DNL43_04220.
beta-D-Fructose 6-phosphate <=> alpha-D-Glucose 6-phosphate. alpha-D-Glucose 6-phosphate <=> beta-D-Fructose 6-phosphate (R02740, EC 5.3.1.9). Catalysed by glucose-6-phosphate isomerase: DNL43_04225.
2-Deoxy-D-ribose 1-phosphate <=> 2-Deoxy-D-ribose 5-phosphate (R02749, EC 5.4.2.7). Catalysed by phosphopentomutase: DNL43_00820, DNL43_02435.
2-Deoxy-D-ribose 5-phosphate <=> D-Glyceraldehyde 3-phosphate. 2-Deoxy-D-ribose 5-phosphate <=> D-Glyceraldehyde 3-phosphate + Acetaldehyde (R01066, EC 4.1.2.4). Catalysed by deoxyribose-phosphate aldolase: deoC (DNL43_00825).
2-Deoxy-D-ribose 5-phosphate <=> Deoxyribose. 2-Deoxy-D-ribose 5-phosphate + ADP <=> Deoxyribose + ATP (R02750, EC 2.7.1.15). Catalysed by ribokinase: rbsK.
3-Oxoacyl-[acyl-carrier protein] <=> (3R)-3-Hydroxyacyl-[acyl-carrier protein]. (3R)-3-Hydroxyacyl-[acyl-carrier protein] + NADP+ <=> 3-Oxoacyl-[acyl-carrier protein] + NADPH + H+ (R02767, EC 1.1.1.100). Catalysed by 3-oxoacyl-[acyl-carrier protein] reductase: fabG.
(3R)-3-Hydroxyacyl-[acyl-carrier protein] <=> trans-2,3-Dehydroacyl-[acyl-carrier protein]. (3R)-3-Hydroxyacyl-[acyl-carrier protein] <=> trans-2,3-Dehydroacyl-[acyl-carrier protein] + H2O (R10208, EC 4.2.1.59). Catalysed by 3-hydroxyacyl-[acyl-carrier-protein] dehydratase: DNL43_00760, fabZ.
UDP-N-acetylmuramoyl-L-alanine <=> UDP-N-acetylmuramoyl-L-alanyl-D-glutamate. ATP + UDP-N-acetylmuramoyl-L-alanine + D-Glutamate <=> ADP + Orthophosphate + UDP-N-acetylmuramoyl-L-alanyl-D-glutamate (R02783, EC 6.3.2.9). Catalysed by UDP-N-acetylmuramoylalanine--D-glutamate ligase: DNL43_01765.
UDP-N-acetylmuramoyl-L-alanyl-gamma-D-glutamyl-L-lysine <=> UDPMurNAc(oyl-L-Ala-D-gamma-Glu-L-Lys-D-Ala-D-Ala). ATP + UDP-N-acetylmuramoyl-L-alanyl-gamma-D-glutamyl-L-lysine + D-Alanyl-D-alanine <=> ADP + Orthophosphate + UDPMurNAc(oyl-L-Ala-D-gamma-Glu-L-Lys-D-Ala-D-Ala) (R04573, EC 6.3.2.10). Catalysed by UDP-N-acetylmuramoyl-tripeptide--D-alanyl-D-alanine ligase: DNL43_00310.
UDPMurNAc(oyl-L-Ala-D-gamma-Glu-L-Lys-D-Ala-D-Ala) <=> MurAc(oyl-L-Ala-D-gamma-Glu-L-Lys-D-Ala-D-Ala)-diphospho-undecaprenol. UDPMurNAc(oyl-L-Ala-D-gamma-Glu-L-Lys-D-Ala-D-Ala) + di-trans,poly-cis-Undecaprenyl phosphate <=> UMP + MurAc(oyl-L-Ala-D-gamma-Glu-L-Lys-D-Ala-D-Ala)-diphospho-undecaprenol (R05629, EC 2.7.8.13). Catalysed by phospho-N-acetylmuramoyl-pentapeptide-transferase: DNL43_01770.
MurAc(oyl-L-Ala-D-gamma-Glu-L-Lys-D-Ala-D-Ala)-diphospho-undecaprenol <=> Undecaprenyl-diphospho-N-acetylmuramoyl-(N-acetylglucosamine)-L-alanyl-gamma-D-glutamyl-L-lysyl-D-alanyl-D-alanine. MurAc(oyl-L-Ala-D-gamma-Glu-L-Lys-D-Ala-D-Ala)-diphospho-undecaprenol + UDP-N-acetyl-alpha-D-glucosamine <=> Undecaprenyl-diphospho-N-acetylmuramoyl-(N-acetylglucosamine)-L-alanyl-gamma-D-glutamyl-L-lysyl-D-alanyl-D-alanine + UDP (R05662, EC 2.4.1.227). Catalysed by UDP-N-acetylglucosamine--N-acetylmuramyl-(pentapeptide) pyrophosphoryl-undecaprenol N-acetylglucosamine transferase: murG.
Undecaprenyl-diphospho-N-acetylmuramoyl-(N-acetylglucosamine)-L-alanyl-gamma-D-glutamyl-L-lysyl-D-alanyl-D-alanine <=> Undecaprenyl-diphospho-N-acetylmuramoyl-(N-acetylglucosamine)-L-alanyl-D-isoglutaminyl-L-lysyl-D-alanyl-D-alanine. ATP + Undecaprenyl-diphospho-N-acetylmuramoyl-(N-acetylglucosamine)-L-alanyl-gamma-D-glutamyl-L-lysyl-D-alanyl-D-alanine + Ammonia <=> ADP + Orthophosphate + Undecaprenyl-diphospho-N-acetylmuramoyl-(N-acetylglucosamine)-L-alanyl-D-isoglutaminyl-L-lysyl-D-alanyl-D-alanine (R05030, EC 6.3.5.13). Catalysed by lipid II isoglutaminyl synthase (glutamine-hydrolysing): DNL43_08730; lipid II isoglutaminyl synthase (glutamine-hydrolysing): DNL43_08735.
P1,P4-Bis(5'-xanthosyl) tetraphosphate <=> XTP. P1,P4-Bis(5'-xanthosyl) tetraphosphate + H2O <=> XTP + Xanthosine 5'-phosphate (R02805, EC 3.6.1.17). Catalysed by bis(5'-nucleosidyl)-tetraphosphatase: DNL43_07905.
XTP <=> Xanthosine 5'-phosphate. XTP + H2O <=> Xanthosine 5'-phosphate + Diphosphate (R02720, EC 3.6.1.66). Catalysed by XTP/dITP diphosphohydrolase: DNL43_09170.
Pantetheine <=> Pantetheine 4'-phosphate. ATP + Pantetheine <=> ADP + Pantetheine 4'-phosphate (R02971, EC 2.7.1.33). Catalysed by type I pantothenate kinase: DNL43_08070.
3-Mercaptolactate <=> Mercaptopyruvate. 3-Mercaptolactate + NAD+ <=> Mercaptopyruvate + NADH + H+ (R03104, EC 1.1.1.27). Catalysed by L-lactate dehydrogenase: DNL43_00275, DNL43_03795, DNL43_03805.
UDP-N-acetylmuramoyl-L-alanine <=> UDP-N-acetylmuramate. ATP + UDP-N-acetylmuramate + L-Alanine <=> ADP + Orthophosphate + UDP-N-acetylmuramoyl-L-alanine (R03193, EC 6.3.2.8). Catalysed by UDP-N-acetylmuramate--alanine ligase: DNL43_10550.
O-Acetyl-L-homoserine <=> L-Cystathionine. O-Acetyl-L-homoserine + L-Cysteine <=> L-Cystathionine + Acetate (R03217, EC 2.5.1.48). Catalysed by cystathionine gamma-synthase: DNL43_02085.
2-Carboxy-2,5-dihydro-5-oxofuran-2-acetate <=> 2-Oxo-2,3-dihydrofuran-5-acetate. 2-Carboxy-2,5-dihydro-5-oxofuran-2-acetate <=> 2-Oxo-2,3-dihydrofuran-5-acetate + CO2 (R03470, EC 4.1.1.44). Catalysed by 4-carboxymuconolactone decarboxylase: DNL43_08210.
2',3'-Cyclic AMP <=> 3'-AMP. 2',3'-Cyclic AMP + H2O <=> 3'-AMP (R03537, EC 3.1.4.16). Catalysed by 2',3'-cyclic-nucleotide 2'-phosphodiesterase / 3'-nucleotidase: DNL43_02910; 2',3'-cyclic-nucleotide 2'-phosphodiesterase: DNL43_09055.
3'-AMP <=> Adenosine. 3'-AMP + H2O <=> Adenosine + Orthophosphate (R01562, EC 3.1.3.6). Catalysed by 2',3'-cyclic-nucleotide 2'-phosphodiesterase / 3'-nucleotidase: DNL43_02910.
2',3'-Cyclic UMP <=> 3'-UMP. 2',3'-Cyclic UMP + H2O <=> 3'-UMP (R03538, EC 3.1.4.16). Catalysed by 2',3'-cyclic-nucleotide 2'-phosphodiesterase / 3'-nucleotidase: DNL43_02910; 2',3'-cyclic-nucleotide 2'-phosphodiesterase: DNL43_09055.
3'-UMP <=> Uridine. 3'-UMP + H2O <=> Uridine + Orthophosphate (R01877, EC 3.1.3.6). Catalysed by 2',3'-cyclic-nucleotide 2'-phosphodiesterase / 3'-nucleotidase: DNL43_02910.
Carbamate <=> Carbamoyl phosphate. ATP + Carbamate <=> ADP + Carbamoyl phosphate (R01395, EC 2.7.2.2, 6.3.5.5). Catalysed by carbamate kinase: arcC; carbamoyl-phosphate synthase large subunit: DNL43_03870, DNL43_09930; carbamoyl-phosphate synthase small subunit: DNL43_03865, DNL43_09925.
L-Selenocysteine <=> L-Alanine + Hydrogen selenide. L-Selenocysteine + Reduced acceptor <=> Hydrogen selenide + L-Alanine + Acceptor (R03599, EC 4.4.1.16). Catalysed by cysteine desulfurase / selenocysteine lyase: DNL43_05810.
Phylloquinone <=> Phylloquinol. Phylloquinone + NADH + H+ <=> Phylloquinol + NAD+ (R03816, EC 1.6.5.2). Catalysed by NAD(P)H dehydrogenase (quinone): DNL43_05355, DNL43_05615.
Glutaminyl-tRNA <=> L-Glutamyl-tRNA(Gln). Glutaminyl-tRNA + L-Glutamate + Orthophosphate + ADP <=> L-Glutamyl-tRNA(Gln) + L-Glutamine + ATP + H2O (R03905, EC 6.3.5.7). Catalysed by aspartyl-tRNA(Asn)/glutamyl-tRNA(Gln) amidotransferase subunit A: gatA (DNL43_00860); aspartyl-tRNA(Asn)/glutamyl-tRNA(Gln) amidotransferase subunit B: DNL43_00855; aspartyl-tRNA(Asn)/glutamyl-tRNA(Gln) amidotransferase subunit C: DNL43_00865.
L-Glutamyl-tRNA(Gln) <=> L-Glutamate. ATP + L-Glutamate + tRNA(Gln) <=> AMP + Diphosphate + L-Glutamyl-tRNA(Gln) (R03651, EC 6.1.1.24). Catalysed by nondiscriminating glutamyl-tRNA synthetase: DNL43_11495.
2',3'-Cyclic CMP <=> 3'-CMP. 2',3'-Cyclic CMP + H2O <=> 3'-CMP (R03929, EC 3.1.4.16). Catalysed by 2',3'-cyclic-nucleotide 2'-phosphodiesterase / 3'-nucleotidase: DNL43_02910; 2',3'-cyclic-nucleotide 2'-phosphodiesterase: DNL43_09055.
3'-CMP <=> Cytidine. 3'-CMP + H2O <=> Cytidine + Orthophosphate (R02370, EC 3.1.3.6). Catalysed by 2',3'-cyclic-nucleotide 2'-phosphodiesterase / 3'-nucleotidase: DNL43_02910.
alpha-D-Galactosyl-(1->4)-beta-D-galactosyl-(1->4)-beta-D-glucosyl-(1<->1)-ceramide <=> Lactosylceramide. alpha-D-Galactosyl-(1->4)-beta-D-galactosyl-(1->4)-beta-D-glucosyl-(1<->1)-ceramide + H2O <=> D-Galactose + Lactosylceramide (R03618, EC 3.2.1.22). Catalysed by alpha-galactosidase: DNL43_05950, DNL43_06265.
(2S,3S)-3-Hydroxy-2-methylbutanoyl-CoA <=> 2-Methylacetoacetyl-CoA. (2S,3S)-3-Hydroxy-2-methylbutanoyl-CoA + NAD+ <=> 2-Methylacetoacetyl-CoA + NADH + H+ (R04203, EC 1.1.1.35). Catalysed by 3-hydroxyacyl-CoA dehydrogenase: DNL43_04560, DNL43_05280.
2-Methylbut-2-enoyl-CoA <=> (S)-2-Methylbutanoyl-CoA. (S)-2-Methylbutanoyl-CoA + Acceptor <=> 2-Methylbut-2-enoyl-CoA + Reduced acceptor (R03172, EC 1.3.8.1). Catalysed by butyryl-CoA dehydrogenase: DNL43_03510.
4-Hydroxyphenylethanol <=> 4-Hydroxyphenylacetaldehyde. 4-Hydroxyphenylethanol + NAD+ <=> 4-Hydroxyphenylacetaldehyde + NADH + H+ (R04304, EC 1.1.1.90). Catalysed by aryl-alcohol dehydrogenase: DNL43_05635, DNL43_08510.
L-Selenocysteine <=> L-Selenocystathionine. O-Phosphorylhomoserine + L-Selenocysteine <=> L-Selenocystathionine + Orthophosphate (R04944, EC 2.5.1.48). Catalysed by cystathionine gamma-synthase: DNL43_02085.
L-Selenocystathionine <=> Selenohomocysteine. L-Selenocystathionine + H2O <=> Selenohomocysteine + Ammonia + Pyruvate (R04941, EC 4.4.1.13). Catalysed by cysteine-S-conjugate beta-lyase: DNL43_03950; cysteine-S-conjugate beta-lyase: DNL43_02185.
Selenohomocysteine <=> L-Selenomethionine. Selenohomocysteine + 5-Methyltetrahydropteroyltri-L-glutamate <=> L-Selenomethionine + Tetrahydropteroyltri-L-glutamate (R09365, EC 2.1.1.14). Catalysed by 5-methyltetrahydropteroyltriglutamate--homocysteine methyltransferase: DNL43_03580.
L-Selenomethionine <=> Selenomethionyl-tRNA(Met). ATP + L-Selenomethionine + tRNA(Met) <=> AMP + Diphosphate + Selenomethionyl-tRNA(Met) (R04773, EC 6.1.1.10). Catalysed by methionyl-tRNA synthetase: DNL43_00430.
L-Selenocysteine <=> L-Selenocystathionine. O-Succinyl-L-homoserine + L-Selenocysteine <=> L-Selenocystathionine + Succinate (R04946, EC 2.5.1.48). Catalysed by cystathionine gamma-synthase: DNL43_02085.
D-Urobilinogen <=> Bilirubin beta-diglucuronide. Bilirubin beta-diglucuronide + 2 H2O + 3 Reduced acceptor <=> D-Urobilinogen + 2 D-Glucuronate + 3 Acceptor (R04979, EC 3.2.1.31). Catalysed by beta-glucuronidase: DNL43_07890.
2',3'-Cyclic GMP <=> Guanosine 3'-phosphate. 2',3'-Cyclic GMP + H2O <=> Guanosine 3'-phosphate (R05135, EC 3.1.4.16). Catalysed by 2',3'-cyclic-nucleotide 2'-phosphodiesterase / 3'-nucleotidase: DNL43_02910; 2',3'-cyclic-nucleotide 2'-phosphodiesterase: DNL43_09055.
Guanosine 3'-phosphate <=> Guanosine. Guanosine 3'-phosphate + H2O <=> Guanosine + Orthophosphate (R02148, EC 3.1.3.6). Catalysed by 2',3'-cyclic-nucleotide 2'-phosphodiesterase / 3'-nucleotidase: DNL43_02910.
trans-3-Chloroallyl aldehyde <=> trans-3-Chloro-2-propene-1-ol. trans-3-Chloro-2-propene-1-ol + NAD+ <=> trans-3-Chloroallyl aldehyde + NADH + H+ (R05233, EC 1.1.1.1). Catalysed by alcohol dehydrogenase: DNL43_05005; acetaldehyde dehydrogenase / alcohol dehydrogenase: DNL43_06600; alcohol dehydrogenase, propanol-preferring: DNL43_10435, DNL43_11120.
cis-3-Chloroallyl aldehyde <=> cis-3-Chloro-2-propene-1-ol. cis-3-Chloro-2-propene-1-ol + NAD+ <=> cis-3-Chloroallyl aldehyde + NADH + H+ (R05234, EC 1.1.1.1). Catalysed by alcohol dehydrogenase: DNL43_05005; acetaldehyde dehydrogenase / alcohol dehydrogenase: DNL43_06600; alcohol dehydrogenase, propanol-preferring: DNL43_10435, DNL43_11120.
Chloroacetic acid <=> Glycolate. Chloroacetic acid + H2O <=> Glycolate + Hydrochloric acid (R05287, EC 3.8.1.2). Catalysed by 2-haloacid dehalogenase: DNL43_05885.
(R)-Lipoate <=> Lipoyl-AMP. ATP + (R)-Lipoate <=> Diphosphate + Lipoyl-AMP (R07770, EC 6.3.1.20). Catalysed by lipoate---protein ligase: DNL43_03195, DNL43_03730, DNL43_06680, DNL43_06970.
Propane-1,2-diol <=> Hydroxyacetone. Propane-1,2-diol + NAD+ <=> Hydroxyacetone + NADH + H+ (R10717, EC 1.1.1.6). Catalysed by glycerol dehydrogenase: DNL43_04005, DNL43_05580.
(S)-2-Aminobutanoate <=> 2-Oxobutanoate. (S)-2-Aminobutanoate + 2-Oxoglutarate <=> 2-Oxobutanoate + L-Glutamate (R10991, EC 2.6.1.42). Catalysed by branched-chain amino acid aminotransferase: DNL43_01685.
(S)-2-Aminobutanoate <=> gamma-L-Glutamyl-L-2-aminobutyrate. ATP + L-Glutamate + (S)-2-Aminobutanoate <=> ADP + Orthophosphate + gamma-L-Glutamyl-L-2-aminobutyrate (R10993, EC 6.3.2.2). Catalysed by glutamate---cysteine ligase: DNL43_01850, DNL43_06105, DNL43_06110.
(R)-Lipoate <=> Enzyme N6-(lipoyl)lysine. ATP + (R)-Lipoate + [Lipoyl-carrier protein]-L-lysine <=> Protein N6-(lipoyl)lysine + AMP + Diphosphate (R11143, EC 6.3.1.20). Catalysed by lipoate---protein ligase: DNL43_03195, DNL43_03730, DNL43_06680, DNL43_06970.
Isomaltose <=> D-Glucose. Isomaltose + H2O <=> alpha-D-Glucose + D-Glucose (R01718, EC 3.2.1.10). Catalysed by oligo-1,6-glucosidase: DNL43_07975.
Acyl-[acyl-carrier protein] <=> Acyl phosphate. Acyl-[acyl-carrier protein] + Orthophosphate <=> Acyl phosphate + Acyl-carrier protein (R12240, EC 2.3.1.274). Catalysed by phosphate acyltransferase: DNL43_10110.
(R)-Lipoate <=> Lipoylprotein. ATP + (R)-Lipoate + Glycine cleavage system H <=> Lipoylprotein + AMP + Diphosphate (R12433, EC 6.3.1.20). Catalysed by lipoate---protein ligase: DNL43_03195, DNL43_03730, DNL43_06680, DNL43_06970.
Dihydrolipoate <=> Dihydrolipoyl-AMP. ATP + Dihydrolipoate <=> Dihydrolipoyl-AMP + Diphosphate (R12434). Catalysed by lipoate---protein ligase: DNL43_03195, DNL43_03730, DNL43_06680, DNL43_06970.
Acyl-[acyl-carrier protein] + Malonyl-[acyl-carrier protein] <=> 3-Oxoacyl-[acyl-carrier protein] + CO2 + Acyl-carrier protein (R02768, EC 2.3.1.179). Catalysed by 3-oxoacyl-[acyl-carrier-protein] synthase II: fabF.

[Other genes on the map]
DNL43_08770: F0F1 ATP synthase subunit A [K02108]
atpF (DNL43_08780): ATP synthase F0 subunit B [K02109]
DNL43_08775: F0F1 ATP synthase subunit C [K02110]
DNL43_08790: F0F1 ATP synthase subunit alpha [K02111; EC 7.1.2.2, 7.2.2.1]
atpD (DNL43_08800): F0F1 ATP synthase subunit beta [K02112; EC 7.1.2.2, 7.2.2.1]
DNL43_08785: F0F1 ATP synthase subunit delta [K02113]
DNL43_08805: F0F1 ATP synthase subunit epsilon [K02114]
DNL43_08795: F0F1 ATP synthase subunit gamma [K02115]
DNL43_00505: NAD(P)/FAD-dependent oxidoreductase [K03885; EC 1.6.5.9]
DNL43_09860: penicillin-binding protein [K05366; EC 2.4.99.28, 3.4.16.4]
DNL43_02155: D-alanyl-D-alanine carboxypeptidase [K07258; EC 3.4.16.4]
DNL43_02355: D-alanyl-D-alanine carboxypeptidase [K07258; EC 3.4.16.4]
DNL43_03110: D-alanyl-D-alanine carboxypeptidase [K07258; EC 3.4.16.4]
DNL43_01775: PASTA domain-containing protein [K08724]
DNL43_01225: pyridoxal phosphate-dependent aminotransferase [K08969; EC 2.6.1.117]
DNL43_10625: PBP1A family penicillin-binding protein [K12555; EC 2.4.99.28, 3.4.16.4]
DNL43_10350: penicillin-binding protein 2 [K21465]

[Modules complete in this genome]
Tryptophan biosynthesis, chorismate => tryptophan (M00023)
Tetrahydrofolate biosynthesis, GTP => THF (M00126)
C10-C20 isoprenoid biosynthesis, bacteria (M00364)
Ornithine biosynthesis, glutamate => ornithine (M00028)
De novo purine biosynthesis, PRPP + glutamine => IMP (M00048)
Glucuronate degradation, glucuronate => pyruvate + glyceraldehyde-3P (M00061)
C1-unit interconversion, prokaryotes (M00140)
Glycolysis, core module involving three-carbon compounds (M00002)
PRPP biosynthesis, ribose-5P => PRPP (M00005)
Pentose phosphate pathway, oxidative phase, glucose-6P => ribulose-5P (M00006)
Lysine biosynthesis, acetyl-DAP pathway, aspartate => lysine (M00525)
Methionine biosynthesis, aspartate => homoserine => methionine (M00017)
Threonine biosynthesis, aspartate => homoserine => threonine (M00018)
Coenzyme A biosynthesis, pantothenate => CoA (M00120)
UDP-Glc biosynthesis, Glc => UDP-Glc (M00549)
Galactose degradation, Leloir pathway, galactose => alpha-D-glucose-1P (M00632)
UDP-Gal biosynthesis, Gal => UDP-Gal (M00554)
F-type ATPase, prokaryotes and chloroplasts (M00157)
Phosphate acetyltransferase-acetate kinase pathway, acetyl-CoA => acetate (M00579)
Pentose phosphate pathway, archaea, fructose-6P => ribose-5P (M00580)
Fatty acid biosynthesis, initiation (M00082)
Fatty acid biosynthesis, elongation (M00083)
Pyruvate oxidation, pyruvate => acetyl-CoA (M00307)
Arginine biosynthesis, ornithine => arginine (M00844)
UDP-GlcNAc biosynthesis, prokaryotes, Fru-6P => UDP-GlcNAc (M00909)
Thiamine salvage pathway, HMP/HET => TMP (M00899)
UDP-MurNAc biosynthesis, Fru-6P => UDP-MurNAc (M00995)
